Path2Models BMID000000141801: Ethylbenzene degradation
Organism: Bordetella avium (strain 197N)
2 reactions and 5 genes.
The model assigns no subsystems; reactions are grouped by the KEGG pathway of their KEGG reaction, so a group may be only a fragment of its pathway. Arrows are two-way because the pipeline did not curate directions.

- CoA + 3-oxo-3-phenylpropionyl-CoA ⇌ acetyl-CoA(4-) + benzoyl-CoA in the intracellular. R05506 (EC 2.3.1.-, 2.3.1.16), encoded by BAV2094 or BAV2554. KEGG R05506.
- H(+) + NADH(2-) + ethylbenzene + dioxygen ⇌ cis-1,2-dihydro-3-ethylcatechol + NAD(+) in the intracellular. R05440 (EC 1.14.12.-), encoded by BAV0659 or BAV0660 or BAV1581. KEGG R05440.